Organism: Bos taurus
Category: Metabolic
Propagated by homology from PW027453

Summary:
A triglyceride (TG, triacylglycerol, TAG, or triacylglyceride) is an ester derived from glycerol and three fatty acids. Triglycerides are the main constituents of body fat in humans and other animals, as well as vegetable fat. They are also present in the blood to enable the bidirectional transference of adipose fat and blood glucose from the liver, and are a major component of human skin oils. (Wikipedia) De novo biosynthesis of triglycerides is also known as the phosphatidic acid pathway, and it is mainly associated with the liver and adipose tissue. All membrane-localized enzymes are coloured dark green in the image. First, dihydroxyacetone phosphate (or glycerone phosphate) from glycolysis is used by the cytosolic enzyme glycerol-3-phosphate dehydrogenase [NAD(+)] to synthesize sn-glycerol 3-phosphate. Second, the mitochondrial outer membrane enzyme glycerol-3-phosphate acyltransferase esterifies an acyl-group to the sn-1 position of sn-glycerol 3-phosphate to form 1-acyl-sn-glycerol 3-phosphate (lysophosphatidic acid or LPA). The next three steps are localized to the endoplasmic reticulum membrane. The enzyme 1-acyl-sn-glycerol-3-phosphate acyltransferase converts LPA into phosphatidic acid (1,2-diacyl-sn-glycerol 3-phosphate) by esterifying an acyl-group to the sn-2 position of the glycerol backbone. Next, magnesium-dependent phosphatidate phosphatase catalyzes the conversion of phosphatidic acid into diacylglycerol. Last, the enzyme diacylglycerol O-acyltransferase synthesizes triacylglycerol from diacylglycerol and a fatty acyl-CoA.

Reactions among these elements:
1. Dihydroxyacetone phosphate + NADH => Glycerol 3-phosphate + NAD; enzyme: Glycerol-3-phosphate dehydrogenase [NAD(+)], cytoplasmic (GPD1)
2. Docosanoyl-CoA + Glycerol 3-phosphate => Coenzyme A + LysoPA(22:0/0:0); enzyme: Glycerol-3-phosphate acyltransferase (GNPAT)
3. LysoPA(22:0/0:0) + Lauroyl-CoA => Coenzyme A + PA(22:0/12:0); enzyme: 1-Acyl-sn-glycerol-3-phosphate acyltransferase (AGPAT1)
4. PA(22:0/12:0) + Water => DG(22:0/12:0/0:0) + Phosphate; enzyme: Phosphatidate phosphatase
5. DG(22:0/12:0/0:0) + Heneicosanoyl-CoA => TG(22:0/12:0/21:0) + Coenzyme A; enzyme: Diacylglycerol O-acyltransferase

Proteins:
Glycerol-3-phosphate dehydrogenase [NAD(+)], cytoplasmic (GPD1, Q5EA88)

Metabolites:
Coenzyme A; DG(22:0/12:0/0:0); Dihydroxyacetone phosphate; Docosanoyl-CoA; Glycerol 3-phosphate; Heneicosanoyl-CoA; Hydrogen Ion; Lauroyl-CoA; LysoPA(22:0/0:0); NAD; NADH; PA(22:0/12:0); Phosphate; TG(22:0/12:0/21:0); Water

Pathway: De Novo Triacylglycerol Biosynthesis TG(22:0/12:0/21:0) (PW160152)